One subsystem of 278197.12 (emmamglass/ProbioticsAndWomensHealth), a genome-scale metabolic model of Pediococcus pentosaceus ATCC 25745: 15 reactions and 21 genes.
The model file names no subsystems; reactions are grouped by the subsystem or pathway that their identifiers have in BiGG, VMH, KEGG or MetaCyc, so a group may be only a fragment of its pathway.
Identifiers like ppe:PEPE_0166 are KEGG genes, often of other species, which seem to stand in for this genome's matching genes.

1. L-Alanine:NAD+ oxidoreductase (deaminating), EC 1.4.1.1
   H2O + NAD + L-Alanine ⇌ NADH + NH3 + Pyruvate + H+  (cytosol)
   Genes: ppe:PEPE_0166

2. Succinate-Semialdehyde Dehydrogenase (Nad(P)+), EC 1.2.1.16, 1.2.1.79
   4-Oxobutanoate + H2O + NADP ⇌ NADPH + Succinate + 2 H+  (cytosol)
   Genes: ppe:PEPE_1821

3. Succinate-semialdehyde dehydrogenase, EC 1.2.1.16, 1.2.1.24
   H2O + NAD + 4-Oxobutanoate ⇌ NADH + Succinate + 2 H+  (cytosol)
   Genes: ppe:PEPE_1821

4. (S)-1-Pyrroline-5-Carboxylate:Nad+ Oxidoreductase, EC 1.5.1.12
   1-Pyrroline-5-carboxylate + 2 H2O + NAD ⇌ NADH + L-Glutamate + H+  (cytosol)

5. Glucosamine--Fructose-6-Phosphate Aminotransferase (Isomerizing), EC 2.6.1.16
   L-Glutamine + D-fructose-6-phosphate ⇌ L-Glutamate + D-Glucosamine phosphate  (cytosol)
   Genes: tpe:Tpen_1094 or lfb:C1X05_09295 or ppe:PEPE_0478

6. Glutamate-Ammonia Ligase, EC 6.3.1.2
   ATP + NH3 + L-Glutamate → ADP + Phosphate + L-Glutamine + H+  (cytosol)
   Genes: ppe:PEPE_0739

7. GLUN, EC 3.5.1.2, 3.5.1.38, 6.3.5.4
   H2O + L-Glutamine → NH3 + L-Glutamate  (cytosol)
   Genes: ppe:PEPE_0943 or haxi:HAALTHF_04080n or ppe:PEPE_0944 or apak:AP3564_10055 or ppe:PEPE_0316 or ppe:PEPE_0315

8. AS, EC 6.3.5.4
   H2O + ATP + L-Aspartate + L-Glutamine → PPi + AMP + L-Glutamate + 2 H+ + L-Asparagine  (cytosol)
   Genes: ppe:PEPE_0659

9. L-Asparagine:2-oxo-acid aminotransferase, EC 2.6.1.14
   2-Oxo acid + L-Asparagine ⇌ 2-Oxosuccinamate + L-Amino acid  (cytosol)
   Genes: lhw:BSQ49_04805

10. ASNN, EC 3.5.1.1, 3.5.1.38
   H2O + L-Asparagine → NH3 + L-Aspartate  (cytosol)
   Genes: ppe:PEPE_0301 or lec:LGMK_02530

11. L-Aspartate:ammonia ligase (AMP-forming), EC 6.3.1.1, 6.3.5.4
   NH3 + L-Aspartate + ATP → L-Asparagine + PPi + AMP + 2 H+  (cytosol)
   Genes: ppe:PEPE_1469

12. L-Aspartate ammonia-lyase, EC 3.5.1.38, 4.3.1.1
   L-Aspartate ⇌ Fumarate + NH3  (cytosol)
   Genes: caby:Cabys_2095 or nev:NTE_00759

13. 2-(Nomega-L-arginino)succinate arginine-lyase (fumarate-forming), EC 4.3.2.1
   L-Argininosuccinate ⇌ L-Arginine + Fumarate  (cytosol)
   Genes: cbol:CGC65_22565

14. Aspartate Racemase, EC 5.1.1.13
   L-Aspartate ⇌ D-Aspartate  (cytosol)
   Genes: ppe:PEPE_0662

15. L-Citrulline:L-aspartate ligase (AMP-forming), EC 6.3.4.5
   ATP + L-Aspartate + Citrulline → PPi + AMP + 2 H+ + L-Argininosuccinate  (cytosol)

Genes: ppe:PEPE_1469, caby:Cabys_2095, nev:NTE_00759, ppe:PEPE_0943, haxi:HAALTHF_04080n, ppe:PEPE_0944, apak:AP3564_10055, ppe:PEPE_0316, ppe:PEPE_0315, lhw:BSQ49_04805, ppe:PEPE_0659, cbol:CGC65_22565, ppe:PEPE_0301, lec:LGMK_02530, tpe:Tpen_1094, lfb:C1X05_09295, ppe:PEPE_0478, ppe:PEPE_0166, ppe:PEPE_1821, ppe:PEPE_0662, ppe:PEPE_0739

Subsystem: Alanine, aspartate and glutamate metabolism